Exchange/demand reactions in Homo sapiens
Subsystem of blankName (saracardoso/Metabolic_Models), a genome-scale metabolic model of Homo sapiens. It holds 1497 reactions.

1. Transport of Myo-Inositol 1-Phosphate, Proton Symport
   H+ [extracellular] + inositol-1-phosphate [extracellular] => H+ [cytosol] + inositol-1-phosphate [cytosol]
   Evidence: PMID 8145081 Closed in the default model.

Boundary reactions, extracellular, closed by default: benzo[a]pyrene; naphthalene; aflatoxin B1; trichloroethene; bromobenzene; 7,12-dimethylbenz[a]anthracene; 1-nitronaphthalene; 1,1-dichloroethylene; 1,2-dibromoethane; chylomicron; SMCFA-blood-pool; undecylic acid; NEFA blood pool in; VLDL; LDL; chylomicron remnant; VLDL remnant; HDL remnant; NEFA blood pool out; phospholipids extracellular pool; PNP; thiamin-P; dihydroneopterin; heparan sulfate proteoglycan; hyaluronan biosynthesis, precursor 1; LPL; gamma-tocotrienol; chitin-component; selenate; 1-organyl-2-lyso-sn-glycero-3-phosphocholine; 10-formyl-THF; 10-formyl-THF-glu(5); 10-formyl-THF-glu(6); 10-formyl-THF-glu(7); fatty acid pool; (24R)-24,25-dihydroxycalciol; 4-nitrocatechol; 4-hydroxy-tolbutamide; 4-nitrophenyl-sulfate; 5alpha-dihydrotestosterone-sulfate; hexaglutamyl-folate(DHF); 6beta-hydroxytestosterone; hexaglutamyl-folate(THF); heptaglutamyl-folate(THF); type III A glycolipid; type IIIAb; N-acetylglucosamine; acetylcholine; VI3NeuAc-nLc6Cer; 1-alkyl-2-lysoglycerol-3-phosphocholine; alpha-pinene-oxide; (+)-alpha-pinene; bilirubin-monoglucuronoside; coumarin; deoxyadenosine; digalactosylceramidesulfate; deoxyribose; aflatoxin B1-exo-8,9-epoxide; ebastine; hydroxylated-ebastine; estrone-glucuronide; III3Fuc-nLc6Cer; glycolipid; fucacgalfucgalacglcgalgluside heparan sulfate; IV3NeuAc,III3Fuc-nLc4Cer; fucfuc132galacglcgal14acglcgalgluside heparan sulfate; fucfucfucgalacglc13galacglcgal14acglcgalgluside heparan sulfate; fucfucfucgalacglcgal14acglcgalgluside heparan sulfate; lacto-N-fucopentaosyl-III-ceramide; fucgalfucgalacglcgalgluside heparan sulfate; fucosyl-galactosylgloboside; gal-glcnac-gal-globoside; galfuc12gal14acglcgalgluside heparan sulfate; galfucgalacglcgal14acglcgalgluside heparan sulfate; galgalfucfucgalacglcgalacglcgal14acglcgalgluside heparan sulfate; galgalgalthcrm heparan sulfate; (5-L-glutamyl)-L-amino acid; GD1c; GP1c; guanine; 4-hydroxy-17beta-estradiol; umbelliferone; 6-hydroxypaclitaxel; IDP; maltotriose; 3-mercaptolactate-cysteine-disulfide; nifedipine; hydroxy-nifedipine; hydroxide; (1R,2S)-naphthalene 1,2-oxide; [protein]-L-lysine; perillyl alcohol; sphingosylphosphorylcholine; starch structure 1; starch structure 2; D-tagatose; paclitaxel; tolbutamide; trehalose; 3,5,3-triiodothyronine-4-sulfate; testosterone sulfate; tyramine-O-sulfate; 14-hydroxytetradecanoic acid; 16-hydroxyhexadecanoic acid; 19-hydroxytestosterone; galactosylglycerol; maltodecaose; phenylacetylglycine; itaconate; ADP-glucose; ADP-mannose; hyodeoxycholate; glycodeoxycholate; 4-nitrophenyl-phosphate; 5-L-gamma-glutamyl; agmatine; G00086; N-acetyl-D-mannosamine; spermine dialdehyde; G00040; G00079; G00083; glcnac-alpha-1,4-core 2; eumelanin; core 5; core 7; core 8; 4-hydroxyretinoic acid; dolichol; albumin; Fatty Acid 9-Cis-Retinol; ceramide-1P pool; (4Z,7Z,10Z,13Z,16Z)-DPA; Ley Glycolipid; glycogenin G4G7; Glycogen, Structure 4 (Glycogenin-1,6-{2[1,4-Glc], [1,4-Glc]}); Glycogen, Structure 5 (Glycogenin-2[1,4-Glc]); (6Z,9Z)-octadecadienoic acid; 1-acylglycerol-3P pool; PE-LD pool; cholest-5-ene-3beta,7alpha,24(S)-triol; cholest-5-ene-3beta,7alpha,25-triol; cholest-5-ene-3beta,7alpha,27-triol; 6-[(1S,2R)-1,2-dihydroxy-3-triphosphooxypropyl]-7,8-dihydropterin; dTMP; dTTP; isomaltose; 3-keto-beta-D-galactose; lactose-6-phosphate; gamma-glutamyl-beta-cyanoalanine.

Boundary reactions, extracellular, closed by default: gamma-glutamyl-3-aminopropiononitrile; prostaglandin H2; prostaglandin I2; dTDP; L-3-cyanoalanine; antichymotrypsin; fibrinogen; haptoglobin; plasminogen; prothrombin; prostaglandin B1; prostaglandin C1; prostaglandin C2; prostaglandin G2; malonyl-CoA; eicosanoyl-CoA; CoA; 3-oxodocosanoyl-CoA; spermine monoaldehyde; spermidine monoaldehyde 2; spermidine dialdehyde; spermidine monoaldehyde 1; maltopentaose; beta-casomorphin; beta-casomorphin (1-6); neocasomorphin; neocasomorphin (1-5); apelin-13; apelin-(1-12); maltoheptaose; maltononaose; kinetensin; kinetensin 1-7; kinetensin 1-8; neuromedin N; neuromedin N(1-4); kinetensin 1-3; kinetensin 4-8; N-acetyl-seryl-aspartyl-lysyl-proline; N-acetyl-seryl-aspartate; lysyl-proline; UDP-galactose; D-galactosyl-N-acylsphingosine; alpha-CEHC-glucuronide; 3-carboxy-alpha-chromanol; Malonyl Carnitine; Succinyl Carnitine; Lauroyl Carnitine; Tetradecadienoyl Carnitine; Beta-Glucans; Beta Glucan-Glycocholate Complex; Beta Glucan-Taurocholic Acid Complex; Beta Glucan-Taurodeoxycholic Acid Complex; Gums; Guar Gum-Deoxyxholic Acid Complex; Guar Gum-Glycocholate Complex; Guar Gum-Taurocholic Acid Complex; Leucyl-Glycine; Pectin; Pectin-Deoxycholic Acid Complex; Pectin-Glycocholate Complex; Pectin-Taurocholic Acid Complex; Psyllium; Psillium-Glycocholic Acid Complex; Psyllium-Taurocholic Acid Complex; Psyllium-Taurodeoxycholic Acid Complex; S-Sulfo-L-Cysteine; cysteamine; dephospho-CoA; hypotaurine; phosphopantetheine; pantetheine; N-carbamoyl-L-aspartate; 3-ureidopropionate; dCMP; xanthosine-5-phosphate; nicotinate ribonucleotide; orotidine-5-phosphate; 3-Methyl-Thio-Propionate; 21-hydroxypregnenolone; 2-oxoadipate; 3-ureidoisobutyrate; dihydrothymine; Acetyl-L-Lysine; Acetyl-Threonine; 2-Hydroxyadipic Acid; 19-Hydroxyandrost-4-Ene-3,17-Dione; N-acetylmethionine; lipoxin B4; N-acetyl-L-alanine; N-acetyl-L-asparagine; 5,12,20-TriHETE; N-formimino-L-glutamate; 20-COOH-LTB4; 20-OH-LTB4; inositol-1-phosphate; N-acetyl-L-aspartate; N-(omega)-hydroxyarginine; saccharopine; Cia-5,8, Tetradecadienoic Acid; threonate; 1-Vaccenoyl-Cholesterol, Cholesterol-Ester (18:1, Delta 11); 1-Linoleoyl-Cholesterol, Cholesterol-Ester (18:2, Delta 9, 12); 1-Gamma-Linolenoyl-Cholesterol, Cholesterol-Ester (18:3, Delta 6, 9, 12); Cholesteryl Arachidonate, Cholesterol-Ester (20:4, Delta 5,8,11,14); 1-Timnodnoyl-Cholesterol, Cholesterol-Ester (20:5, Delta 5,8,11,14,17); Cholesteryl Docosahexanoate, Cholesterol-Ester (22:6, Delta 4,7,10,13,16,19); Acetyl Isoleucine (Chemspider Id: 9964364); N-Acetylleucine; Acetylhomoserine; Phenylacetylglycine_phacgly; N-acetyl-L-glutamate; Glycerol 2-Phosphate; OAA; Phenyllactate; (9E)-tetradecenoic acid; L-Prolinylglycine; Alanyl-Arginyl-Cysteine; Alanyl-Arginyl-Glycine; Alanyl-Asparaginyl-Leucine; Alanyl-Glycyl-Lysine; Alanyl-Histidyl-Alanine; Alanyl-Lysine-Threonine; Arginyl-Alanyl-Alanine; Arginyl-Alanine-Phenylalanine; Arginyl-Alanyl-Threonine; Arginyl-Arginine; Arginyl-Arginyl-Lysine; Arginyl-Arginyl-Metheonine; Arginyl-Cystinyl-Glycine; Arginyl-Cystinyl-Serine; Arginyl-Glutamyl-Glutamate; Arginyl-Glutamyl-Proline; Arginyl-Glycyl-Glycine; Arginyl-Histidyl-Threonine; Arginyl-Leucyl-Phenylalanine; Arginyl-Lysyl-Aspartate; Arginyl-Phenylalanine-Arginine; Arginyl-Prolyl-Methionine; Arginyl-Prolyl-Threonine; Arginyl-Seryl-Serine; Argtyrval; Arginyl-Valyl-Cysteine; Arginyl-Valyl-Tryptophan; Asparaginyl-Asparaginyl-Arginine; Asparaginyl-Cysteinyl-Cysteine; Asparaginyl-Methionyl-Proline; Asparaginyl-Phenylalanyl-Aspartate; Asparaginyl-Phenylalanyl-Cysteine; Asparaginyl-Tyrosyl-Glycine.

Boundary reactions, extracellular, closed by default: Asparaginyl-Tyrosyl-Phenylalanine; Asparaginyl-Tyrosyl-Threonine; Asparaginyl-Alanyl-Arginine; Aspartyl-Asparaginyl-Glutamate; Aspartyl-Glutamate; Aspartyl-Glutamyl-Proline; Aspartyl-Glutamyl-Tryptophan; Aspartyl-Histidyl-Cysteine; Aspartyl-Histidyl-Proline; Aspartyl-Lysyl-Glutamate; Aspartyl-Lysyl-Histidine; Aspartyl-Methionyl-Aspartate; Aspartyl-Prolyl-Lysine; Aspartyl-Valyl-Asparagine; Cystyl-Asparaginyl-Methionine; Cystyl-Aspartyl-Phenylalanine; Cystyl-Cysteine; Cystyl-Glutaminyl-Methionine; Cystyl-Glutamyl-Histidine; Cystyl-Glutamyl-Tryptophan; Cystyl-Leucyl-Threonine; Cystyl-Seryl-Methionine; Cystyl-Tyrosyl-Asparagine; Glutaminyl-Asparaginyl-Glutamine; Glutaminyl-Histidyl-Histidine; Glutaminyl-Histidyl-Lysine; Glutaminyl-Lysyl-Lysine; Glutaminyl-Lysyl-Tryptophan; Glutaminyl-Prolyl-Glutamate; Glutaminyl-Tryptophanyl-Glutamate; Glutaminyl-Tyrosyl-Leucine; Glutaminyl-Arginyl-Leucine; Glutaminyl-Asparaginyl-Leucine; Glutamyl-Glutamate; Glutamyl-Isoleucyl-Lysine; Glutamyl-Leucine; Glutamyl-Methionine; Glutamyl-Methioninyl-Histidine; Glutamyl-Threonine; Glutamyl-Threonyl-Lysine; Glutamyl-Tryptophanyl-Alanine; Glycyl-Histidyl-Asparagine; Glycyl-Histidyl-Lysine; Glycyl-Lysyl-Cysteine; Glycyl-Lysyl-Phenylalanine; Glycyl-Tyrosyl-Lysine; Glycyl-Valyl-Histidine; Histidyl-Arginyl-Cysteine; Histidyl-Arginyl-Serine; Histidyl-Aspartate; Histidyl-Cystyl-Cysteine; Histidyl-Glutaminyl-Alanine; Histidyl-Glutamate; Histidyl-Glutamyl-Glutamine; Histidyl-Lysyl-Lysine; Histidyl-Histidyl-Lysine; Histidyl-Lysyl-Alanine; Histidyl-Lysyl-Glutamate; Histidyl-Lysyl-Isoleucine; Histidyl-Lysyl-Threonine; Histidyl-Lysyl-Valine; Histidyl-Methionine; Histidyl-Methionyl-Glutamine; Histidyl-Phenylalanyl-Arginine; Histidyl-Prolyl-Lysine; Histidyl-Tryptophanyl-Histidine; Isoleucyl-Arginyl-Isoleucine; Isoleucyl-Asparaginyl-Histidine; Isolecyl-Aspartate; Isolecyl-Glutaminyl-Glutamate; Isolecyl-Glycyl-Arginine; Isolecyl-Prolyl-Lysine; Isolecyl-Seryl-Arginine; Isolecyl-Tryptophanyl-Tyrosine; Leucyl-Alanyl-Arginine; Leucyl-Asparaginyl-Aspartate; Leucyl-Aspartyl-Lysine; Leucyl-Leucyl-Tryptophan; Leucyl-Proline; Leucyl-Prolyl-Arginine; Leucyl-Seryl-Tryptophan; Leucyl-Tryptophan; Leucyl-Tryptophanyl-Arginine; Leucyl-Tyrosyl-Tyrosine; Leucyl-Valine; Lysyl-Arginyl-Leucine; Lysyl-Cysteinyl-Histidine; Lysyl-Glutaminyl-Phenylalanine; Lysyl-Glutamyl-Glutamate; Lysyl-Lysyl-Lysine; Lysyl-Phenylalanyl-Isoleucine; Lysyl-Tryptophanyl-Arginine; Lysyl-Tyrosyl-Isoleucine; Lysyl-Valyl-Phenylalanine; Lysyl-Valyl-Tryptophan; Methionyl-Arginyl-Leucine; Methionyl-Asparaginyl-Tyrosine; Methionyl-Glutaminyl-Tyrosine; Methionyl-Glycyl-Arginine; Methionyl-Histidyl-Lysine; Methionyl-Methionyl-Isoleucine; Methionyl-Phenylalanyl-Arginine; Methionyl-Tryptophanyl-Phenylalanine; Phenylalanyl-Asparaginyl-Methionine; Phenylalanyl-Aspartate; Phenylalanyl-Glutaminyl-Phenylalanine; Phenylalanyl-Leucine; Phenylalanyl-Leucyl-Aspartate; Phenylalanyl-Leucyl-Histidine; Phenylalanyl-Lysyl-Alanine; Phenylalanyl-Lysyl-Proline; Phenylalanyl-Phenylalanine; Phenylalanyl-Phenylalaninyl-Asparagine; Phenylalanyl-Phenylalaninyl-Threonine; Phenylalanyl-Prolyl-Arginine; Phenylalanyl-Seryl-Tryptophan; Phenylalanyl-Threonyl-Lysine; Phenylalanyl-Tryptophanyl-Leucine; Phenylalanyl-Tyrosine; Phenylalanyl-Tyrosinyl-Glutamine; Phenylalanyl-Tyrosinyl-Lysine; Prolyl-Arginyl-Aspartate; Prolyl-Arginyl-Cysteine; Prolyl-Asparaginyl-Cysteine; Prolyl-Cysteine; Prolyl-Glutaminyl-Proline; Prolyl-Glutamatsyl-Lysine; Prolyl-Histidine; Prolyl-Histidyl-Tyrosine; Prolyl-Leucyl-Arginine; Prolyl-Lysyl-Proline; Prolyl-Phenylalanine; Prolyl-Prolyl-Arginine; Prolyl-Tryptophanyl-Lysine; Prolyl-Tryptophanyl-Threonine; Prolyl-Valyl-Glutamine; Seryl-Arginyl-Alanine; Seryl-Arginyl-Tryptophan; Seryl-Cysteinyl-Arginine; Seryl-Glycyl-Glutamate; Seryl-Lysyl-Histidine; Seryl-Phenylalanyl-Lysine; Seryl-Tryptophanyl-Histidine; Threonyl-Arginyl-Tyrosine; Threonyl-Asparaginyl-Tyrosine; Threonyl-Glutaminyl-Glutamate; Threonyl-Glutaminyl-Tyrosine; Threonyl-Histidinyl-Histidine; Threonyl-Isoleucyl-Arginine; Threonyl-Methionyl-Arginine.

Boundary reactions, extracellular, closed by default: Threonyl-Phenylalanyl-Arginine; Threonyl-Seryl-Arginine; Threonyl-Threonyl-Arginine; Threonyl-Tyrosyl-Methionine; Tryptophanyl-Alanyl-Proline; Tryptophanyl-Arginyl-Alanine; Tryptophanyl-Aspartyl-Aspartate; Tryptophanyl-Glutaminyl-Glutamine; Tryptophanyl-Glutamyl-Glycine; Tryptophanyl-Glutamyl-Leucine; Tryptophanyl-Glutamyl-Proline; Tryptophanyl-Glutamyl-Tyrosine; Tryptophanyl-Glycyl-Leucine; Tryptophanyl-Glycyl-Phenylalanine; Tryptophanyl-Glycyl-Valine; Tryptophanyl-Histidyl-Methionine; Tryptophanyl-Isoleucyl-Lysine; Tryptophanyl-Isoleucyl-Tryptophan; Tryptophanyl-Leucyl-Valine; Tryptophanyl-Lysine; Tryptophanyl-Methionyl-Arginine; Tryptophanyl-Methionyl-Valine; Tryptophanyl-Phenylalanine; Tryptophanyl-Prolyl-Glycine; Tryptophanyl-Prolyl-Leucine; Tryptophanyl-Prolyl-Valine; Tryptophanyl-Seryl-Tyrosine; Tryptophanyl-Threonyl-Glutamate; Tryptophanyl-Threonyl-Isoleucine; Tryptophanyl-Threonyl-Tyrosine; Tryptophanyl-Tyrosyl-Glutamine; Tryptophanyl-Tyrosyl-Tyrosine; Tryptophanyl-Valyl-Aspartate; Tyrosyl-Alanine; Tyrosyl-Alaninyl-Phenylalanine; Tyrosyl-Arginyl-Glutamate; Tyrosyl-Arginyl-Serine; Tyrosyl-Aspartyl-Arginine; Tyrosyl-Cysteinyl-Glycine; Tyrosyl-Cysteinyl-Threonine; Tyrosyl-Glutamate; Tyrosyl-Leucyl-Arginine; Tyrosyl-Phenylalanyl-Tyrosine; Tyrosyl-Threonine; Tyrosyl-Tryptophanyl-Phenylalanine; Tyrosyl-Tyrosine; Tyrosyl-Valyl-Methionine; Valyl-Arginyl-Glycine; Valyl-Histidyl-Asparagine; Valyl-Leucyl-Phenylalanine; Valyl-Lysyl-Tyrosine; Valyl-Phenylalanyl-Arginine; Valyl-Prolyl-Tryptophan; Valyl-Seryl-Arginine; Valyl-Tryptophanyl-Phenylalanine; Valyl-Tryptophanyl-Valine; Valyl-Valine; Tryptophanyl-Glycyl-Aspartate; Hexanoate (N-C6:0); core 4; glcnac-alpha-1,4-core 1; de-Fuc form of PA6 (wo peptide linkage); cis-aconitate; O-methylhippurate; glycogenin G4G4; 5beta-cholestane-3alpha,7alpha,26-triol; 7alpha-hydroxycholest-4-en-3-one; 7alpha,12alpha-dihydroxycholest-4-en-3-one; Glycylleucine; Glycyl-Phenylalanine; Glycylproline; D-glucarate; maltohexaose; 2-methylbutyrylglycine; 3-methylcrotonoylglycine; N-Acetyl-Tyrosine; Vanil-Lactate; N-Acetylvanilalanine; 2-Hydroxy-3-Methyl-Valerate; 2-Methyl-3-Hydroxy-Butyrate; 3-Methyl-Glutaconate; 3-Methyl-Glutarate; Propionyl-Glycine; Mevalonate-Lactone; Tiglyl Glycine; Glutaconate; 3-Hydroxyisovaleric Acid; 5-Hydroxyhexanoic Acid; 7-Hydroxy-Octanoate; Ethylmalonic Acid; Hexanoyl-Glycine; Methyl-Succinate; Suberyl-Glycine; Trans,Cis,Cis-2,11,14-Eicosatrienoic Acid; succinate semialdehyde; cholesterol-ester-palm; 15-deoxy-prostaglandin J2; tryptamine; N-methylsalsolinol; S-adenosylmethioninamine; apoB100; apoC1; apoC2; apoC3; 4-S-Glutathionyl-5,6-Dihydroxyindoline; 5-S-Cysteinyldopamine; 6,7-dihydroxy-1,2,3,4-tetrahydroisoquinoline; 1,2-dehydrosalsolinol; GD2; GD1a; 5-S-Cysteinylglycine Dopa; 5-S-cysteinyldopa; Ganglioside Gm1; GM1b; GD1b; GT1b; 3-Dehydrochenodeoxychollyc acid; 7oxo-3alpha-hydroxy-5beta-cholan-24-oic acid; 3-Dehydrocholic acid; 3oxo-7alpha,12alpha-Dihydroxy-5beta-cholan-24-oic acid; 3-dehydro-Deoxycholate; 3-dehydro-Lithocholate; Cholic acid-24glucuronide, CA-24G; Cholic acid 3-sulfate; Chenodeoxycholic acid-24glucuronide, CDCA-24G; Chenodeoxycholic acid-3glucuronide, CDCA-3G; Deoxycholic acid-24glucuronide, CDA-24G; Deoxycholic acid-3glucuronide, CDA-3G; Deoxycholic acid 3-sulfate; Glycocholic acid 3-sulfate; Glycochenodeoxycholic acid 3-sulfate; Glycodeoxycholic acid 3-sulfate; Glycoursodeoxycholic acid 3-sulfate; Hyocholic acid-24glucuronide, HCA-24G; Hyocholic acid-6glucuronide, HCA-6G; Hyodeoxycholic acid-24glucuronide, HDCA-24G; Hyodeoxycholic acid-6glucuronide, HDCA-6G; Hyocholic acid; gamma-Muricholate; Lithocholic acid-24glucuronide, CDCA-24G; Lithocholic acid-3glucuronide, CDCA-3G; Lithocholic acid 3-sulfate; Taurocholic acid 3-sulfate; Taurochenodeoxycholic acid 3-sulfate; Taurodeoxycholic acid 3-sulfate; Taurohyocholic acid; N-(3alpha,6alpha,7alpha-Trihydroxy-5beta-cholan-24-oyl)taurine; Tauroursodeoxycholic acid 3-sulfate; 12-HT or M-VI, 12-hydroxy tacrolimus; 13,31-O-Didesmethyl-tacrolimus; 13-O-desmethyl tacrolimus, 13-DMT or M-I; 1,4-Dihydroxy-midazolam; 13,15-O-didesmethyl tacrolimus; 15,31-O-Didesmethyl-tacrolimus.

Boundary reactions, extracellular, closed by default: 15-DMT or M-III, 15-O-desmethyl tacrolimus; 1-hydroxy S-ibuprofen; 1-hydroxy S-ibuprofen-glucuronide; 1'-OH-midazolam-glucuronide; 1'-OH-midazolam; 2-hydroxy-atorvastatin-acid / ortho-hydroxy-atorvastatin acid; 2-hydroxy-atorvastatin-acyl-glucuronide; 2-hydroxy-atorvastatin-lactone / ortho-hydroxy-atorvastatin lactone; 2-hydroxy-atorvastatin-lactone-glucuronide; 2-hydroxy-R-ibuprofen; 2-hydroxy-S-ibuprofen; 2-hydroxy S-ibuprofen-glucuronide; 31-DMT or M-II, 31-O-desmethyl tacrolimus; 3'-alpha,5'beta-dihydroxy-pravastatin / 3'-alpha5'beta6'beta-trihydroxy pravastatin; 3',5'-dihydrodiol-simvastatin-lactone form; 3-hydroxy R-ibuprofen; 3-hydroxy S-ibuprofen; 3-hydroxy S-ibuprofen-glucuronide; 3''-hydroxy-lovastatin acid form; 3'-hydroxy-simvastatin-acid form; 3-alpha-iso-pravastatin; 3-hydroxy-acetaminophen; 4-beta-OH-gliclazide; 4-hydroxy-atorvastatin-acid / para-hydroxy-atorvastatin acid; 4-hydroxy-atorvastatin-lactone / para-hydroxy-atorvastatin lactone; 4-OH-midazolam-glucuronide; 4-OH-midazolam; 3-keto-5,6,-dihydroxy-pravastatin; 5,6-epoxy-3-alpha-iso-pravastatin; 5-hydroxy-fluvastatin; 5-hydroxy-fluvastatin-glucuronide; 6-alpha-OH-gliclazide; 6-beta-OH-gliclazide; 6-beta-OH-gliclazide-glucuronide; 6'-beta-carboxy-simvastatin-acid form; 6-epipravastatin; 6'-beta-hydroxy-methyl-simvastatin-acid form; 6'-beta-hydroxy simvastatin acid; 6-hydroxy-fluvastatin; 6-hydroxy-fluvastatin-glucuronide; 7-alpha-OH-gliclazide; 7-beta-OH-gliclazide; 7-beta-OH-gliclazide-glucuronide; 7-hydroxy-3-alpha-iso-pravastatin; Acetaminophen glucuronide; acetaminophen-glutathione-conjugate; AM19 (cyclosporine); AM1A4N (cyclosporine); AM1Ac (cyclosporine); AM1A (cyclosporine); AM1AL (cyclosporine); AM1c4N9 (cyclosporine); AM1c9 (cyclosporine); AM1c (cyclosporine); AM1c-glucuronide (cyclosporine); AM1 (cyclosporine); AM4N9 (cyclosporine); AM4N (cyclosporine); AM9 (cyclosporine); atorvastatin-acid; atorvastatin-lactone; R-carboxy ibuprofen; S-carboxy ibuprofen; S-carboxy ibuprofen glucuronide; carboxy-gliclazide; cerivastatin; cerivastatin-M1; cerivastatin-M23; cerivastatin-M24; cyclosporine; cyclosporine-sulphate; cysteine-conjugate-acetaminophen; deoxy-fluvastatin-dinor; N-desisopropyl-fluvastatin; dehydro-gliclazide; 31-O-Desmethyl,19-Hydroxy,37, 39-Epoxy-tacrolimus; fluvastatin; des-isopropyl-dihydro-fluvastatin-tetranor; des-isopropyl-dihydro-fluvastatin-tetranor-glucuronide; glucuronide-conjugate of 3-methoxy-acetaminophen; Gliclazide; glucuronide-thiomethyl-acetaminophen conjugate; ibuprofen-R; ibuprofen-S; ibuprofen acyl glucuronide; Losartan-E3174/ losartan-M6; Losartan; Losartan-N1-glucuronide; Losartan-M1; Losartan-M2; Losartan-M4 (glucuronide derivative); Losartan-M5; Losartan-N2-glucuronide / Losartan-M7; Midazolam; Midazolam-glucuronide; acetaminophen-mercapturate-conjugate/N-acetyl-cysteine-acetaminophen; Methyl-hydroxy-gliclazide; N-desmethyl-rosuvastatin; acid metabolite of nifedipine; lactone form of nifedipine; Nitropyridine metabolite of nifedipine; hydroxy metabolite of nifedipine; oxypurinol-1-riboside; oxypurinol-7-riboside; des-isoproylpropionic-acid-fluvastatin; pitavastatin; pitavastatin-lactone; pitavastatin-M3; pravastatin glucuronide; rosuvastatin; rosuvastatin-5S-lactone; sulphate-conjugate-3-methoxy-acetaminophen; simvastatin lactone form; simvastatin dihydroxy acid form; sulphate-conjugate of thiomethyl-acetaminophen; Tacrolimus; taurine conjugate of S-ibuprofen; threo-isomer of fluvastain; trans-lactone-fluvastatin; Torasemide; Torasemide-M1; Torasemide-M3; Torasemide-M5; triol metabolite of pravastatin; thiomethyl-sulphoxide-acetaminophen-glucuronide; thiomethyl-sulphoxide-acetaminophen-sulphate; 1-alpha,25-dihydroxyvitamin D2; 1,2-diacylglycerol-chylomicron pool; fatty acid-chylomicron pool; 1-acylglycerol-chylomicron pool; 1,2-diacylglycerol-VLDL pool; fatty acid-VLDL pool; 1-acylglycerol-VLDL pool; fatty acid-uptake pool; (13Z)-octadecenoic acid; (7Z)-octadecenoic acid; (7Z)-tetradecenoic acid; 7-palmitoleic acid; 8,11-eicosadienoic acid; 9-heptadecylenic acid; bile-PC pool; carbonate; 20-hydroxy-arachidonate; xenobiotics; N-formyl-L-glutamate; dehydrocholic acid; omega-muricholic acid; taurohyocholic acid; glycohyocholic acid; glycohyodeoxycholic acid.

Boundary reactions, extracellular, closed by default: glycodehydrocholic acid; hyocholic acid; tauro-omega-muricholic acid; taurodehydrocholic acid; tauro-hyodeoxycholic acid.

Boundary reactions, extracellular, both ways: 4-(n-nitrosomethylamino)-1-(3-pyridyl)-1-butanone; TAG-extraction; propanoate; butyrate; valeric acid; hexanoic acid; heptylic acid; octanoic acid; nonanoic acid; decanoic acid; glucose; linoleate; linolenate; phytanic acid; histidine; isoleucine; leucine; lysine; methionine; phenylalanine; threonine; tryptophan; valine; H2O; O2; HDL; LDL remnant; CO2; alanine; asparagine; glutamine; tyrosine; cysteine; arginine; glycine; proline; serine; aspartate; glutamate; Pi; NH3; sulfate; urate; Fe2+; HCO3-; H+; choline; ethanolamine; glycerol; acetate; ornithine; sulfite; methylimidazoleacetic acid; 4-aminobutyrate; dopamine; noradrenaline; 5-hydroxy-L-tryptophan; adrenaline; Fe3+; D-aspartate; D-alanine; ethanol; 5-formyl-THF; lactose; H2S; 1-methylnicotinamide; thiamin-PPP; heme; biotin; biocytin; keratan sulfate I; keratan sulfate I, degradation product 1; keratan sulfate II (core 2-linked); keratan sulfate II (core 4-linked); chondroitin sulfate A (GalNAc4S-GlcA) proteoglycan; chondroitin sulfate B - dermatan sulfate (IdoA2S-GalNAc4S) proteoglycan; chondroitin sulfate C (GalNAc6S-GlcA) proteoglycan; chondroitin sulfate D (GlcNAc6S-GlcA2S) proteoglycan; chondroitin sulfate E (GalNAc4,6diS-GlcA) proteoglycan; hyaluronate; de-Fuc form of PA6; PA6; n2m2nmasn; sialyl-Tn antigen; disialyl-T antigen; estradiol-17beta 3-glucuronide; sarcosine; acetoacetate; pyruvate; (R)-3-hydroxybutanoate; L-lactate; D-lactate; mannose; xylitol; fructose; galactose; ADP-ribose; nicotinate; riboflavin; pyridoxine; pantothenate; folate; retinol; iodide; nitrite; chloride; alpha-tocopherol; alpha-tocotrienol; gamma-tocopherol; ITP; dITP; ascorbate; thiamin; hydrogen-cyanide; homoserine; leukotriene F4; oxalate; lipoic acid; glucosamine; 2-acetyl-1-alkyl-sn-glycero-3-phosphocholine; citrulline; D-xylose; glycophosphatidylinositol-(GPI)-anchored-protein-precursor; 13-cis-retinoyl-glucuronide; 24R,25-dihyoxyvitamin D2; 25-hydroxyvitamin D2; calcidiol; 2-hydroxybutyrate; 2-methylcitrate; 3,4-dihydroxyphenylethyleneglycol; L-dopa; cGMP; L-3-amino-isobutanoate; D-3-amino-isobutanoate; 4-hydroxy-debrisoquine; 4-hydroxyphenylacetate; isocaproic-aldehyde; 4-pyridoxate; 5-alpha-dihydrotestosterone; 5alpha-dihydrotestosterone-glucuronide; pentaglutamyl-folate(DHF); 5-hydroxy-omeprazole; 5-methyl-THF; pentaglutamyl-folate(THF); heptaglutamyl-folate(DHF); L-arabitol; acetaldehyde; acetone; sialyl(1,3)-sialyl(2,6)-galactosylgloboside; sialyl(2,3)-sialyl(2,6)-galactosylgloboside.

Boundary reactions, extracellular, both ways: 3,8-LD1; disialylgalactosylgloboside; adenine; adenosine; ADP; ADP-ribose-2-phosphate; etiocholan-3alpha-ol-17-one 3-glucuronide; AKG; beta-alanine; aldosterone; AMP; androsterone; androsterone-glucuronide; antipyrine; 20alpha-hydroxy-4-pregnen-3-one; aquacob(III)alamin; L-arabinose; bilirubin-bisglucuronoside; bilirubin; cAMP; beta-carotene; (-)-trans-carveol; cys-gly; cholate; glycocholate; taurocholate; glycochenodeoxycholate; taurochenodeoxycholate; cholesterol; citrate; CMP; CO; creatine; cytosine; L-carnitine; cortisol; corticosterone; cytidine; deoxycytidine; debrisoquin; deoxyguanosine; dehydroascorbic acid; dehydroepiandrosterone sulfate; dihydrofolate; deoxyinosine; edaravone; 2,6-dimethylheptanoyl-carnitine; dopamine-3-O-sulfate; deoxyuridine; estradiol-17beta; 16-glucuronide-estriol; estrone 3-sulfate; formate; IV3Neu5Ac,III4Fuc-Lc4Cer; 6-deoxy-L-galactose; globoside; GD1beta; GDP; betaine; glycerate; GMP; GP1calpha; GQ1b; GQ1balpha; guanosine; GT1a; GSSG; GSH; GTP; H2O2; hypoxanthine; IMP; inositol; inosine; cystine; leukotriene A4; leukotriene B4; leukotriene C4; LTD4; leukotriene E4; limonene; maltose; methanol; L-metanephrine; methylglyoxal; NAD+; NADP+; nicotinamide; NO; norepinephrine sulfate; O2-; 9-O-acetylated-GD3; 9-O-acetylated-GT3; omeprazole; phenylacetylglutamine; progesterone; prostaglandin D2; prostaglandin E1; prostaglandin E2; prostaglandin F2alpha; pyridoxamine; pyridoxal; ribitol; retinoate; retinoyl-glucuronide; ribose; (S)-3-sulfolactate; sphinganine-1-phosphate; sphingosine-1-phosphate; serotonin; succinate; sucrose; taurine; thiocyanate; THF; thymine; thymidine; thyroxine; triiodothyronine; testosterone; testosterone glucuronide; thiosulfate; thromboxane A2; UDP; UMP; uracil; urea; uridine; UTP; vitamin D2; vitamin D3; 12-hydroxydodecanoic acid; XTP; estriol; etiocholanolone; D-ornithine; D-arginine; D-ribulose; creatinine; glucose-1,6-bisphosphate; L-iduronic acid; D-glucitol; G00022; G00032; orotate; pyridoxal-phosphate; xanthurenate; homovanillate; G00082; V3(NeuAc)2-Gb5Cer.

Boundary reactions, extracellular, both ways: n5m2masn; coproporphyrin I; coproporphyrin III; gpi_sig; dgpi_prot heparan sulfate; dem2emgacpail_prot heparan sulfate; 3-deoxy-D-glycero-D-galacto-2-nonulosonic acid; mem2emgacpail_prot heparan sulfate; m3gacpail_prot heparan sulfate; spermine; glycogen; adrenic acid; eicosanoate; arachidonate; ATP; DPA; DHA; 1,2-diacylglycerol-LD-TAG pool; dihomo-gamma-linolenate; omega-3-arachidonic acid; elaidate; Leb Glycolipid; (S)-Glycerate; palmitate; palmitolate; cerotic acid; histamine; margaric acid; lignocerate; gamma-linolenate; 2-lysolecithin pool; nervonic acid; stearate; oleate; PC-LD pool; PG-CL pool; Phytanate; PS-LD pool; pentadecylic acid; retinyl-ester; stearidonic acid; TAG-VLDL pool; (6Z,9Z,12Z,15Z,18Z,21Z)-THA; (9Z,12Z,15Z,18Z,21Z)-TPA; (6Z,9Z,12Z,15Z,18Z)-TPA; (9Z,12Z,15Z,18Z)-TTA; EPA; myristic acid; cis-vaccenic acid; cholesterol-ester pool; 4-aminobutanal; CTP; dGMP; dGTP; glycerone; DHAP; FAD; formaldehyde; glucose-1-phosphate; 3-ketolactose; uroporphyrinogen I; coproporphyrinogen I; GM2; GM1; PRPP; UDP-glucose; CDP; antitrypsin; apoA1; MAM00186s; chitobiose; Chenodeoxycholate; taurolithocholate; glycolithocholate; tauroursodeoxycholate; glycoursodeoxycholate; sulfochenodeoxycholate; lithocholate; ursodeoxycholate; sulfoglycolithocholate; sulfotaurolithocholate; reverse triiodthyronine; prostaglandin A1; prostaglandin A2; prostaglandin B2; prostaglandin E3; prostaglandin F1alpha; hypothiocyanite; Cyanosulfurous Acid Anion; Cyanate; 2,3-cyclic-UMP; 3-UMP; hypochlorite; nitryl-chloride; gamma-CEHC-glucuronide; gamma-carboxyethyl-hydroxychroman; ceramide pool; alloxan; hepoxilin A3; 3-Hydroxy Butyryl Carnitine; 3-Hydroxydodecanoylcarnitine; 3-Hydroxydecanoylcarnitine; 3-Hydroxyhexadecenoylcarnitine; 3-Hydroxyhexadecanoylcarnitine; 3-Hydroxy-Isovaleryl Carnitine; 3-Hydroxyoctadecadienoylcarnitine; 3-Hydroxyoctadecanoyl Carnitine; 3-Hydroxy-Tetradecanoyl Carnitine; 3-Hydroxy Tetradecenoyl-7-Carnitine; 3-Hydroxy Trans7,10-Hexadecadienoyl Carnitine; 3-Hydroxy Trans5,8Tetradecadienoyl Carnitine; Decanoyl Carnitine; Sebacoyl Carnitine; Dodecanedioyl Carnitine; Hexadecanedioic Acid Mono-L-Carnitine Ester; O-butanoylcarnitine; Tiglyl Carnitine; Glutaryl Carnitine; Hexanoyl Carnitine; Adipoyl Carnitine; L-octanoylcarnitine; Suberyl Carnitine; cis-erucic acid; behenic acid; Docosanedioicacid; Isovaleryl Carnitine; trans-4-hydroxy-L-proline; D-alanyl-D-alanine; carnosine; 3alpha,12alpha-dihydroxy-5beta-cholanate; Glycyl-Glycine; Glycylsarcosine; Leucylleucine; taurodeoxycholate; FMN; ubiquinone; ubiquinol; 4-hydroxyphenylpyruvate; 3-methyl-2-oxobutyrate; 2-oxo-3-methylvalerate; 4-methyl-2-oxopentanoate; 5-methylthioadenosine; 5-oxoproline; SAH; AICAR; anthranilate; 2-phospho-D-glycerate; 5-hydroxyindoleacetate; phosphocholine; L-cystathionine.

Boundary reactions, extracellular, both ways: dimethylglycine; ethanolamine-phosphate; sn-glycerol-3-PC; glyceraldehyde; guanidinoacetate; homocysteine; isocitrate; 4-hydroxy-2-quinolinecarboxylic acid; L-2-aminoadipate; kynurenine; PEP; quinolinate; xanthosine; 3-phospho-D-glycerate; 3-hydroxyanthranilate; UDP-glucuronate; 3-hydroxy-L-kynurenine; sn-glycerol-3-phosphate; argininosuccinate; O-acetylcarnitine; O-propanoylcarnitine; (6Z,9Z)-octadecadienoylcarnitine; octadecenoylcarnitine(5); stearoylcarnitine; L-palmitoylcarnitine; palmitoleoyl-carnitine; 8,9-EET; 12(S)-HPETE; 15(S)-HPETE; 15-Keto-Prostaglandin F2A; 4-hydroxyphenyllactate; 3-hydroxyisobutyrate; hydracrylate; 3-(3-Hydroxy-Phenyl)Propionate Hydroxy Derivative Glucuronide; 3-Methylhistidine; 4-acetamidobutanoate; gamma-butyrobetaine; 5,6-Dihydrouracil; 5(S)-HPETE; provitamin D3; Acetyl-Glycine; N-acetylornithine; Adipic Acid; SAM; biliverdin; (S)-2-aminobutanoate; 13(S)-HPODE; 5(S)-HETE; prostaglandin J2; lipoxin A4; anandamide; 5,6-EET; 11,12-EET; 14,15-EET; 9(10)-EpOME; 12(13)-EpOME; 6-oxo-prostaglandin F1alpha; beta-hydroxy-beta-methylbutyrate; 3-O-methyldopa; 6-trans-LTB4; 15(S)-HETrE; 15-deoxy-PGD2; androsterone sulfate; 15(S)-HEPE; leukotriene B5; 14,15-DiHETE; cortisone; Dodecanedioic Acid; (9E)-octadecenoylcarnitine; methylmalonate; Hexadecanediocacid; homogentisate; homocarnosine; Homocitrulline; hexanoyl-CoA; linoleic-carnitine; L-pipecolate; (R)-mevalonate; L-hydroxylysine; Sebacicacid; Suberic Acid; N6,N6,N6-trimethyl-L-lysine; tetradecenoylcarnitine(5); thromboxane B2; urocanate; 10-HETE; 3-(3-Hydroxy-Phenyl)Propionate; 3-methoxytyramine; 5-aminolevulinate; D-Arabitol; allantoin; cis-gondoic acid; lauric acid; glycolate; L-cysteate; phenylacetate; 3-phosphoserine; hippurate; benzoate; P-Cresol; P-Cresol Sulfate; normetanephrine; 16alpha-hydroxyestrone; retinal; maltotetraose; dihydrobiopterin; tetrahydrobiopterin; Prolyl-Prolyl-Proline; SM pool; L-Homocystine; F1alpha; N-acetylgalactosamine; N-acetylneuraminate; creatine-phosphate; azelaic acid; 3alpha,7alpha-dihydroxy-5beta-cholestanate; 3alpha,7alpha,12alpha-trihydroxy-5beta-cholestanate; 7-Ketolithocholate; 2-oxobutyrate; D-gluconic acid; fumarate; malate; PPi; indoleacetate; NH4+; galactitol; glucuronate; putrescine; spermidine; xanthine; 4-hydroxybenzoate; 3,4-dihydroxyphenylacetate; phenylpyruvate; tyramine; 2-hydroxyphenylacetate; lanosterol; vanillylmandelate; glyoxalate; isovalerylglycine; Succinylacetone; 2-Hydroxy-Isovalerate; 2-Methyl-3-Hydroxy-Valerate; 3-Hydroxy-3-Methyl-Glutarate; 3-Hydroxy-Glutarate; 3-Hydroxy-Adipate; 3-Hydroxy-Sebacic Acid; 3-Hydoxy-Suberic Acid; 4-Hydroxy-Butyrate; 7Z,10Z-Hexadecadienoic Acid; (Z,Z,Z)-7,10,13-Hexadecatrienoic Acid.

Boundary reactions, extracellular, both ways: Trans-Delta-2-Heptadecanoic Acid; 5,8,11,14,17-Eicosapentenoic Acid; isobutyrylglycine; N-acetyl-L-cysteine; 4-coumarate; 15(R)-HEPE; ecgonine-methyl ester; 12-hydroxy-arachidonate; 18-hydroxy-arachidonate; squalene; 5-guanidino-2-oxopentanoate; 4-androstene-3,17-dione; dehydroepiandrosterone; 16alpha-hydroxydehydroepiandrosterone; 5alpha-androstane-3,17-dione; 5alpha-androstane-3alpha,17beta-diol; estrone; 2-hydroxyestrone; 2-hydroxyestradiol-17beta; 2-methoxyestrone; 2-methoxyestradiol-17beta; 21-hydroxyallopregnanolone; 11-deoxycortisol; 11-deoxycorticosterone; pregnenolone; allopregnanolone; 17alpha-hydroxyprogesterone; 17alpha-hydroxypregnenolone; 5alpha-pregnane-3,20-dione; pregnenolone sulfate; 17alpha-hydroxypregnenolone sulfate; 24-hydroxycholesterol; 26-hydroxycholesterol; 25-hydroxycholesterol; desmosterol; cholesterol-sulfate; 3-iodo-L-tyrosine; 3,5-diiodo-L-tyrosine; 13-cis-retinoate; 9-cis-retinoate; 2,5-dihydroxybenzoate; 3,4-dihydroxymandelate; formyl-N-acetyl-5-methoxykynurenamine; peroxynitrite; (18R)-HEPE; 5(S)-HEPE; 5,15-DiHETE; 11-dehydro-thromboxane B2; 4-hydroxy-2-nonenal; homocysteine-thiolactone; gamma-glutamyl-cysteine; N8-acetylspermidine; 5-methoxytryptophol; melatonin; 6-hydroxymelatonin; picolinic acid; salsolinol; uroporphyrin I; N-methylhistamine; porphobilinogen; 1,3-diaminopropane; methylamine; propane-1,2-diol; L-xylulose; D-xylulose; malonic-dialdehyde; sphingosine; hexadecenoylcarnitine(9); imidazole-4-acetate; 5-hydroxytryptophol; 5,10-methylene-THF; protoporphyrin; aminoacetone; quinonoid dihydrobiopterin; sphinganine; selenomethionine; N1-acetylspermidine; calcitriol; pristanic acid; 12,13-hydroxyoctadec-9(z)-enoate; 9,10-hydroxyoctadec-12(Z)-enoate; fructose-1,6-bisphosphate; cocaine; 5-amino-2-oxopentanoic acid; apoE; Dopamine 4-O-Sulphate; Dopamine-4-O-Glucuronide; Dopamine-3-O-Glucuronide; 5-S-glutathionyl-dopamine; GD3; glucosylceramide pool; GM3; CMP-N-acetylneuraminate; 3,4-Dihydroxyphenylethanol; PI pool; 12(S)-HHT; 5-S-glutathionyl-L-dopa; Galactosyl Glucosyl Ceramide; GA1; NADH; Ursodeoxycholic acid 3-sulfate; 3'-S-hydroxy-pravastatin; 3'-S-hydroxy-pravastatin-tetranor; 6'-beta-hydroxy-lovastatin lactone form; 6'-exomethylene-lovastatin-acid form; 6'-exomethylene-lovastatin lactone form; acetaminophen/paracetamol; allopurinol; desacyl dehydro-pravastatin; 3'-hydroxy-iso-delta-4',5'-hydroxy acid form of lovastatin; lovastatin lactone form; oxypurinol; pravastatin; sulphate-conjugate-acetaminophen; 2-arachidonoylglycerol; TAG-chylomicron pool; (10Z)-heptadecenoic acid; (11Z,14Z)-eicosadienoic acid; (11Z,14Z,17Z)-eicosatrienoic acid; (13Z)-eicosenoic acid; (13Z,16Z)-docosadienoic acid; 10,13,16,19-docosatetraenoic acid; 10,13,16-docosatriynoic acid; 12,15,18,21-tetracosatetraenoic acid; 13,16,19-docosatrienoic acid; 9-eicosenoic acid; cis-cetoleic acid; henicosanoic acid; mead acid; nonadecylic acid; physeteric acid; tricosanoic acid; tridecylic acid; ximenic acid; retinyl palmitate; biomass; chenodiol; LacCer pool; steroids; arachidonate derivatives; 1,2-diacylglycerol-LD-PC pool.